Urea cycle in Bacillus mycoides DSM 2048
Subsystem of AGORA 1.03 Bacillus mycoides DSM 2048, a genome-scale metabolic model of Bacillus mycoides DSM 2048. It holds 9 reactions and 12 genes.

1. N-acetylglutamate synthase, EC 2.3.1.1
   Acetyl-CoA + L-glutamate(1-) -> N-acetyl-L-glutamate(2-) + Coenzyme A + proton  (cytosol)
   Genes: 526997.3.peg.4417

2. Acetylornithine deacetylase, reversible
   N(2)-acetyl-L-ornithine + Water <-> acetate + Ornithine  (cytosol)
   Genes: g.2087.peg.1065 or (g.2087.peg.1960 or g.2087.peg.2882)

3. L Citrulline N5 carbamoyldihydrolase
   L-citrulline + Water + 2 proton <-> carbon dioxide + Ammonium + Ornithine  (cytosol)
   Genes: g.2087.peg.3309

4. ornithine carbamoyltransferase, EC 2.1.3.3
   Carbamoyl phosphate + Ornithine <-> L-citrulline + proton + hydrogenphosphate  (cytosol)
   Genes: g.2087.peg.3352

5. Ornithine Decarboxylase, EC 4.1.1.17
   proton + Ornithine -> carbon dioxide + Putrescine  (cytosol)
   Genes: g.2087.peg.568

6. Spermidine Synthase, EC 2.5.1.16
   S-Adenosylmethioninamine + Putrescine -> 5-Methylthioadenosine + proton + Spermidine  (cytosol)
   Genes: g.2087.peg.4333 or g.2087.peg.5386

7. N-acetyl-g-glutamyl-phosphate reductase, EC 1.2.1.38
   2-acetamido-5-oxopentanoate + Nicotinamide adenine dinucleotide phosphate + hydrogenphosphate <-> N-acetyl-L-gamma-glutamyl phosphate(3-) + proton + Nicotinamide adenine dinucleotide phosphate - reduced  (cytosol)
   Genes: 526997.3.peg.4416

8. Arginase, EC 3.5.3.1
   L-argininium(1+) + Water -> Ornithine + Urea  (cytosol)
   Genes: g.2087.peg.2971 or g.2087.peg.2608

9. L-Glutamate 5-Semialdehyde Dehydratase (Spontaneous)
   L-Glutamate 5-semialdehyde -> 1-Pyrroline-5-carboxylate + Water + proton  (cytosol)
   Genes: unknown gene

Genes: 526997.3.peg.4417, g.2087.peg.1065, g.2087.peg.1960, g.2087.peg.2882, 526997.3.peg.4416, g.2087.peg.2971, g.2087.peg.2608, g.2087.peg.3309, g.2087.peg.3352, g.2087.peg.568, g.2087.peg.4333, g.2087.peg.5386